A KEGG organism pathway
Organism: Chlamydia trachomatis A2497 (Prokaryotes > Bacteria > Chlamydiota > Chlamydia) (part 3 of 3)
The steps and any description are KEGG's general ones. This genome's genes are matched to them by orthology.

Further reactions
* L-Tyrosine <=> 3-(4-Hydroxyphenyl)pyruvate. L-Tyrosine + 2-Oxoglutarate <=> 3-(4-Hydroxyphenyl)pyruvate + L-Glutamate (R00734, EC 2.6.1.1). Catalysed by aspartate aminotransferase: aspC.
* Dephospho-CoA <=> CoA. ATP + Dephospho-CoA <=> ADP + CoA (R00130, EC 2.7.1.24). Catalysed by dephospho-CoA kinase: CTR_4941.
* N-Acetyl-alpha-D-galactosamine 1-phosphate <=> UDP-N-acetyl-D-galactosamine. UTP + N-Acetyl-alpha-D-galactosamine 1-phosphate <=> Diphosphate + UDP-N-acetyl-D-galactosamine (R10183, EC 2.7.7.83). Catalysed by UDP-N-acetylglucosamine/UDP-N-acetylgalactosamine diphosphorylase: CTR_7191.
* L-Arginine <=> Agmatine. L-Arginine <=> Agmatine + CO2 (R00566, EC 4.1.1.19). Catalysed by arginine decarboxylase: CTR_3711.
* Sulfite <=> Hydrogen sulfide. Hydrogen sulfide + 3 NADP+ + 3 H2O <=> Sulfite + 3 NADPH + 3 H+ (R00858, EC 1.8.1.2). Catalysed by sulfite reductase (NADPH) flavoprotein alpha-component: CTR_4361.
* Dihydrolipoylprotein <=> Lipoylprotein. Dihydrolipoylprotein + NAD+ <=> Lipoylprotein + NADH + H+ (R03815, EC 1.8.1.4). Catalysed by dihydrolipoyl dehydrogenase: lpdA.
* Phenylpyruvate <=> L-Phenylalanine. L-Phenylalanine + 2-Oxoglutarate <=> Phenylpyruvate + L-Glutamate (R00694, EC 2.6.1.1). Catalysed by aspartate aminotransferase: aspC.
* Starch <=> D-Glucose 1-phosphate. Starch + Orthophosphate <=> Amylose + D-Glucose 1-phosphate (R02111, EC 2.4.1.1). Catalysed by glycogen phosphorylase: glgP (CTR_2431); 4-alpha-glucanotransferase: malQ (CTR_0861).
* 2-Oxoadipate <=> Glutaryl-CoA. 2-Oxoadipate + CoA + NAD+ <=> Glutaryl-CoA + CO2 + NADH + H+ (R01933, EC 1.2.1.-). Catalysed by dihydrolipoyl dehydrogenase: lpdA; 2-oxoglutarate dehydrogenase E2 component (dihydrolipoamide succinyltransferase): sucB.
* Malonyl-[acyl-carrier protein] + Hexadecanoyl-[acp] <=> 3-Oxostearoyl-[acp]. Hexadecanoyl-[acp] + Malonyl-[acyl-carrier protein] <=> 3-Oxostearoyl-[acp] + Acyl-carrier protein + CO2 (R07762, EC 2.3.1.179). Catalysed by 3-oxoacyl-[acyl-carrier-protein] synthase II: fabF.
* 3-Oxostearoyl-[acp] <=> (3R)-3-Hydroxyoctadecanoyl-[acyl-carrier protein]. 3-Oxostearoyl-[acp] + NADPH + H+ <=> (3R)-3-Hydroxyoctadecanoyl-[acyl-carrier protein] + NADP+ (R07763, EC 1.1.1.100). Catalysed by 3-oxoacyl-[acyl-carrier protein] reductase: fabG.
* (3R)-3-Hydroxyoctadecanoyl-[acyl-carrier protein] <=> (2E)-Octadecenoyl-[acp]. (3R)-3-Hydroxyoctadecanoyl-[acyl-carrier protein] <=> (2E)-Octadecenoyl-[acp] + H2O (R07764, EC 2.3.1.-, 4.2.1.-). Catalysed by 3-hydroxyacyl-[acyl-carrier-protein] dehydratase: fabZ.
* (2E)-Octadecenoyl-[acp] <=> Octadecanoyl-[acyl-carrier protein]. (2E)-Octadecenoyl-[acp] + NADH + H+ <=> Octadecanoyl-[acyl-carrier protein] + NAD+ (R07765, EC 1.3.1.9). Catalysed by enoyl-[acyl-carrier protein] reductase I: fabI.
* Octanoic acid <=> [Lipoyl-carrier protein E2]-N6-octanoyl-L-lysine. ATP + Octanoic acid + Lipoyl-carrier protein E2 <=> [Lipoyl-carrier protein E2]-N6-octanoyl-L-lysine + AMP + Diphosphate (R12429, EC 6.3.1.20). Catalysed by lipoate---protein ligase: lplA (CTR_2801), lplA (CTR_5021).
* CoA <=> Acyl-carrier protein. CoA + Apo-[acyl-carrier protein] <=> Adenosine 3',5'-bisphosphate + Acyl-carrier protein (R01625, EC 2.7.8.7). Catalysed by holo-[acyl-carrier protein] synthase: acpS (CTR_0991).
* (4R)-4-Hydroxy-2-oxoglutarate <=> L-erythro-4-Hydroxyglutamate. L-erythro-4-Hydroxyglutamate + 2-Oxoglutarate <=> (4R)-4-Hydroxy-2-oxoglutarate + L-Glutamate (R05052, EC 2.6.1.1). Catalysed by aspartate aminotransferase: aspC.
* alpha-D-Ribose 1,2-cyclic phosphate 5-phosphate <=> D-Ribose 1,5-bisphosphate. alpha-D-Ribose 1,2-cyclic phosphate 5-phosphate + H2O <=> D-Ribose 1,5-bisphosphate (R10205, EC 3.1.4.55). Catalysed by phosphoribosyl 1,2-cyclic phosphate phosphodiesterase: phnP (CTR_3781).
* Pyruvate <=> Acetyl-CoA. Pyruvate + CoA + NAD+ <=> Acetyl-CoA + CO2 + NADH + H+ (R00209, EC 1.2.1.104). Catalysed by pyruvate dehydrogenase E1 component subunit alpha: pdhA (CTR_2401); pyruvate dehydrogenase E1 component subunit beta: pdhB (CTR_2411); dihydrolipoyl dehydrogenase: lpdA; pyruvate dehydrogenase E2 component (dihydrolipoyllysine-residue acetyltransferase): pdhC (CTR_2421).
* L-Cysteate <=> 3-Sulfopyruvate. L-Cysteate + 2-Oxoglutarate <=> 3-Sulfopyruvate + L-Glutamate (R02433, EC 2.6.1.1). Catalysed by aspartate aminotransferase: aspC.
* D-Alanine <=> D-Alanyl-D-alanine. ATP + 2 D-Alanine <=> ADP + Orthophosphate + D-Alanyl-D-alanine (R01150, EC 6.3.2.4). Catalysed by D-alanine-D-alanine ligase: murC (CTR_7661).
* 3-Sulfinylpyruvate <=> 3-Sulfino-L-alanine. 3-Sulfino-L-alanine + 2-Oxoglutarate <=> 3-Sulfinylpyruvate + L-Glutamate (R02619, EC 2.6.1.1). Catalysed by aspartate aminotransferase: aspC.
* L-Cysteine + [Enzyme]-cysteine <=> [Enzyme]-S-sulfanylcysteine. [Enzyme]-cysteine + L-Cysteine <=> [Enzyme]-S-sulfanylcysteine + L-Alanine (R07460, EC 2.8.1.7). Catalysed by cysteine desulfurase: CTR_2531, CTR_7251.
* Mercaptopyruvate <=> L-Cysteine. L-Cysteine + 2-Oxoglutarate <=> Mercaptopyruvate + Glutamate (R00896, EC 2.6.1.1). Catalysed by aspartate aminotransferase: aspC.
* Phosphoenolpyruvate <=> Pyruvate. Nucleoside triphosphate + Pyruvate <=> NDP + Phosphoenolpyruvate (R02320, EC 2.7.1.40). Catalysed by pyruvate kinase: pykF.
* 2-Oxoglutarate <=> Succinyl-CoA. 2-Oxoglutarate + CoA + NAD+ <=> Succinyl-CoA + CO2 + NADH + H+ (R08549, EC 1.2.1.105). Catalysed by 2-oxoglutarate dehydrogenase E1 component: sucA; dihydrolipoyl dehydrogenase: lpdA; 2-oxoglutarate dehydrogenase E2 component (dihydrolipoamide succinyltransferase): sucB.
* Itaconate <=> Itaconyl-CoA. ATP + Itaconate + CoA <=> ADP + Orthophosphate + Itaconyl-CoA (R02404, EC 6.2.1.5). Catalysed by succinyl-CoA synthetase alpha subunit: sucD; succinyl-CoA synthetase beta subunit: sucC.
* D-Fructose 6-phosphate <=> D-Fructose 1,6-bisphosphate. Diphosphate + D-Fructose 6-phosphate <=> Orthophosphate + D-Fructose 1,6-bisphosphate (R00764, EC 2.7.1.90). Catalysed by diphosphate-dependent phosphofructokinase: pfkA_2 (CTR_2011).
* GDP <=> GTP. GTP + Pyruvate <=> GDP + Phosphoenolpyruvate (R00430, EC 2.7.1.40). Catalysed by pyruvate kinase: pykF.
* Xanthosine 5'-phosphate <=> Xanthosine. Xanthosine 5'-phosphate + H2O <=> Xanthosine + Orthophosphate (R02719, EC 3.1.3.5). Catalysed by 5'/3'-nucleotidase: surE.
* dGTP <=> dGMP. dGTP + H2O <=> dGMP + Diphosphate (R01855, EC 3.6.1.-). Catalysed by XTP/dITP diphosphohydrolase: CTR_6091.
* Deoxyguanosine <=> dGMP. dGMP + H2O <=> Deoxyguanosine + Orthophosphate (R01968, EC 3.1.3.5). Catalysed by 5'/3'-nucleotidase: surE.
* Dihydrofolate <=> Folate. Dihydrofolate + NAD+ <=> Folate + NADH + H+ (R02235, EC 1.5.1.3). Catalysed by dihydrofolate reductase: folA.
* Folate <=> Tetrahydrofolate. Tetrahydrofolate + 2 NAD+ <=> Folate + 2 NADH + 2 H+ (R00937, EC 1.5.1.3). Catalysed by dihydrofolate reductase: folA.
* Folinic acid <=> 5,10-Methenyltetrahydrofolate. ATP + Folinic acid + H+ <=> ADP + Orthophosphate + 5,10-Methenyltetrahydrofolate (R02301, EC 6.3.3.2). Catalysed by 5-formyltetrahydrofolate cyclo-ligase: CTR_6531.
* Tetrahydrofolate <=> 10-Formyltetrahydrofolate. L-Methionyl-tRNA + 10-Formyltetrahydrofolate <=> Tetrahydrofolate + N-Formylmethionyl-tRNA (R03940, EC 2.1.2.9). Catalysed by methionyl-tRNA formyltransferase: fmt (CTR_5331).
* Folate <=> Tetrahydrofolate. Tetrahydrofolate + 2 NADP+ <=> Folate + 2 NADPH + 2 H+ (R00940, EC 1.5.1.3). Catalysed by dihydrofolate reductase: folA.
* Dihydrofolate <=> Folate. Dihydrofolate + NADP+ <=> Folate + NADPH + H+ (R02236, EC 1.5.1.3). Catalysed by dihydrofolate reductase: folA.
* AMP <=> Adenine. AMP + H2O <=> Adenine + D-Ribose 5-phosphate (R00182, EC 3.2.2.4). Catalysed by AMP nucleosidase: amn (CTR_7551).
* Adenosine <=> Adenine. Adenosine + Orthophosphate <=> Adenine + alpha-D-Ribose 1-phosphate (R01561, EC 2.4.2.1). Catalysed by purine-nucleoside/S-methyl-5'-thioadenosine phosphorylase / adenosine deaminase: CTR_0551.
* dATP <=> dADP. dATP + Pyruvate <=> dADP + Phosphoenolpyruvate (R01138, EC 2.7.1.40). Catalysed by pyruvate kinase: pykF.
* dADP <=> dAMP. ATP + dAMP <=> ADP + dADP (R01547, EC 2.7.4.3). Catalysed by adenylate kinase: adk.
* dAMP <=> Deoxyadenosine. dAMP + H2O <=> Deoxyadenosine + Orthophosphate (R02088, EC 3.1.3.5). Catalysed by 5'/3'-nucleotidase: surE.
* Dimethylallyl diphosphate <=> tRNA containing 6-isopentenyladenosine. Dimethylallyl diphosphate + tRNA adenine <=> Diphosphate + tRNA containing 6-isopentenyladenosine (R01122, EC 2.5.1.75). Catalysed by tRNA dimethylallyltransferase: miaA (CTR_7701).
* 3-Methyl-2-oxobutanoic acid <=> L-Valine. L-Valine + H2O + NAD+ <=> 3-Methyl-2-oxobutanoic acid + Ammonia + NADH + H+ (R01434, EC 1.4.1.9). Catalysed by leucine dehydrogenase: ldh (CTR_7771).
* 3-Methyl-2-oxobutanoic acid <=> [Dihydrolipoyllysine-residue (2-methylpropanoyl)transferase] S-(2-methylpropanoyl)dihydrolipoyllysine. 3-Methyl-2-oxobutanoic acid + Enzyme N6-(lipoyl)lysine <=> [Dihydrolipoyllysine-residue (2-methylpropanoyl)transferase] S-(2-methylpropanoyl)dihydrolipoyllysine + CO2 (R01701, EC 1.2.4.4). Catalysed by 2-oxoisovalerate dehydrogenase E1 component: CTR_3381.
* 2-Oxobutanoate <=> 2-(alpha-Hydroxypropyl)thiamine diphosphate. 2-Oxobutanoate + Thiamin diphosphate <=> 2-(alpha-Hydroxypropyl)thiamine diphosphate + CO2 (R10996, EC 1.2.4.4). Catalysed by 2-oxoisovalerate dehydrogenase E1 component: CTR_3381.
* 2-(alpha-Hydroxypropyl)thiamine diphosphate <=> Enzyme N6-(S-propyldihydrolipoyl)lysine. 2-(alpha-Hydroxypropyl)thiamine diphosphate + Enzyme N6-(lipoyl)lysine <=> Enzyme N6-(S-propyldihydrolipoyl)lysine + Thiamin diphosphate (R10997, EC 1.2.4.4). Catalysed by 2-oxoisovalerate dehydrogenase E1 component: CTR_3381.
* (S)-3-Methyl-2-oxopentanoic acid <=> L-Isoleucine. L-Isoleucine + NAD+ + H2O <=> (S)-3-Methyl-2-oxopentanoic acid + Ammonia + NADH + H+ (R02196, EC 1.4.1.9). Catalysed by leucine dehydrogenase: ldh.
* (S)-3-Methyl-2-oxopentanoic acid <=> [Dihydrolipoyllysine-residue (2-methylpropanoyl)transferase] S-(2-methylbutanoyl)dihydrolipoyllysine. (S)-3-Methyl-2-oxopentanoic acid + Enzyme N6-(lipoyl)lysine <=> [Dihydrolipoyllysine-residue (2-methylpropanoyl)transferase] S-(2-methylbutanoyl)dihydrolipoyllysine + CO2 (R04225, EC 1.2.4.4). Catalysed by 2-oxoisovalerate dehydrogenase E1 component: CTR_3381.
* D-Fructose 1-phosphate <=> Glycerone phosphate. D-Fructose 1-phosphate <=> Glycerone phosphate + D-Glyceraldehyde (R02568, EC 4.1.2.13). Catalysed by fructose-bisphosphate aldolase, class I: dhnA.
* CTP <=> CMP. CTP + H2O <=> CMP + Diphosphate (R00515, EC 3.6.1.-). Catalysed by nucleoside triphosphate pyrophosphatase: CTR_3471.
* CMP <=> Cytidine. CMP + H2O <=> Cytidine + Orthophosphate (R00511, EC 3.1.3.5). Catalysed by 5'/3'-nucleotidase: surE.
* CDP <=> CMP. ATP + CMP <=> ADP + CDP (R00512, EC 2.7.4.25). Catalysed by CMP/dCMP kinase: cmk (CTR_4541).
* dCTP <=> dUTP. dCTP + H2O <=> dUTP + Ammonia (R02325, EC 3.5.4.13). Catalysed by dCTP deaminase: dcd (CTR_0381).
* dUDP <=> dUMP. ATP + dUMP <=> ADP + dUDP (R02098, EC 2.7.4.9). Catalysed by dTMP kinase: tdk.
* L-Serine <=> 5,10-Methylenetetrahydromethanopterin. L-Serine + 5,6,7,8-Tetrahydromethanopterin <=> 5,10-Methylenetetrahydromethanopterin + Glycine + H2O (R09099, EC 2.1.2.1). Catalysed by glycine hydroxymethyltransferase: glyA.
* Uroporphyrinogen I <=> Coproporphyrinogen I. Uroporphyrinogen I <=> Coproporphyrinogen I + 4 CO2 (R04972, EC 4.1.1.37). Catalysed by uroporphyrinogen decarboxylase: hemE.
* UMP <=> UTP. UTP + H2O <=> UMP + Diphosphate (R00662, EC 3.6.1.-). Catalysed by nucleoside triphosphate pyrophosphatase: CTR_3471.
* UMP <=> Uridine. UMP + H2O <=> Uridine + Orthophosphate (R00963, EC 3.1.3.5). Catalysed by 5'/3'-nucleotidase: surE.
* Thiamin diphosphate <=> Thiamin triphosphate. Thiamin diphosphate + ADP <=> Thiamin triphosphate + AMP (R11319, EC 2.7.4.3). Catalysed by adenylate kinase: adk.
* 2-Polyprenyl-6-methoxy-1,4-benzoquinone <=> 2-Polyprenyl-3-methyl-6-methoxy-1,4-benzoquinone. 2-Polyprenyl-6-methoxy-1,4-benzoquinone + S-Adenosyl-L-methionine <=> 2-Polyprenyl-3-methyl-6-methoxy-1,4-benzoquinone + S-Adenosyl-L-homocysteine (R08774). Catalysed by demethylmenaquinone methyltransferase / 2-methoxy-6-polyprenyl-1,4-benzoquinol methylase: ubiE.
* Links Ubiquinol and Ubiquinone. 2 Ubiquinol + Oxygen + 4 H+ <=> 2 Ubiquinone + 2 H2O + 4 H+ (R11325, EC 7.1.1.7). Catalysed by cytochrome bd ubiquinol oxidase subunit I: cydA (CTR_0131); cytochrome bd ubiquinol oxidase subunit II: cydB (CTR_0141).
* meso-2,6-Diaminoheptanedioate <=> UDP-N-acetylmuramoyl-L-alanyl-gamma-D-glutamyl-meso-2,6-diaminopimelate. ATP + UDP-N-acetylmuramoyl-L-alanyl-D-glutamate + meso-2,6-Diaminoheptanedioate <=> ADP + Orthophosphate + UDP-N-acetylmuramoyl-L-alanyl-gamma-D-glutamyl-meso-2,6-diaminopimelate (R02788, EC 6.3.2.13). Catalysed by UDP-N-acetylmuramoyl-L-alanyl-D-glutamate--2,6-diaminopimelate ligase: murE (CTR_2641).
* UDP-N-acetylmuramoyl-L-alanyl-gamma-D-glutamyl-meso-2,6-diaminopimelate <=> UDP-N-acetylmuramoyl-L-alanyl-D-glutamyl-6-carboxy-L-lysyl-D-alanyl-D-alanine. ATP + UDP-N-acetylmuramoyl-L-alanyl-gamma-D-glutamyl-meso-2,6-diaminopimelate + D-Alanyl-D-alanine <=> ADP + Orthophosphate + UDP-N-acetylmuramoyl-L-alanyl-D-glutamyl-6-carboxy-L-lysyl-D-alanyl-D-alanine (R04617, EC 6.3.2.10). Catalysed by UDP-N-acetylmuramoyl-tripeptide--D-alanyl-D-alanine ligase: murF (CTR_7601).
* UDP-N-acetylmuramoyl-L-alanyl-D-glutamyl-6-carboxy-L-lysyl-D-alanyl-D-alanine <=> Undecaprenyl-diphospho-N-acetylmuramoyl-L-alanyl-D-glutamyl-meso-2,6-diaminopimeloyl-D-alanyl-D-alanine. UDP-N-acetylmuramoyl-L-alanyl-D-glutamyl-6-carboxy-L-lysyl-D-alanyl-D-alanine + di-trans,poly-cis-Undecaprenyl phosphate <=> UMP + Undecaprenyl-diphospho-N-acetylmuramoyl-L-alanyl-D-glutamyl-meso-2,6-diaminopimeloyl-D-alanyl-D-alanine (R05630, EC 2.7.8.13). Catalysed by phospho-N-acetylmuramoyl-pentapeptide-transferase: mraY (CTR_7611).
* Undecaprenyl-diphospho-N-acetylmuramoyl-L-alanyl-D-glutamyl-meso-2,6-diaminopimeloyl-D-alanyl-D-alanine <=> Undecaprenyl-diphospho-N-acetylmuramoyl-(N-acetylglucosamine)-L-alanyl-D-glutamyl-meso-2,6-diaminopimeloyl-D-alanyl-D-alanine. Undecaprenyl-diphospho-N-acetylmuramoyl-L-alanyl-D-glutamyl-meso-2,6-diaminopimeloyl-D-alanyl-D-alanine + UDP-N-acetyl-alpha-D-glucosamine <=> Undecaprenyl-diphospho-N-acetylmuramoyl-(N-acetylglucosamine)-L-alanyl-D-glutamyl-meso-2,6-diaminopimeloyl-D-alanyl-D-alanine + UDP (R05032, EC 2.4.1.227). Catalysed by UDP-N-acetylglucosamine--N-acetylmuramyl-(pentapeptide) pyrophosphoryl-undecaprenol N-acetylglucosamine transferase: murG (CTR_7651).
* Nicotinate D-ribonucleotide <=> Nicotinate D-ribonucleoside. Nicotinate D-ribonucleotide + H2O <=> Nicotinate D-ribonucleoside + Orthophosphate (R03346, EC 3.1.3.5). Catalysed by 5'/3'-nucleotidase: surE.
* dGDP <=> dGTP. dGTP + Pyruvate <=> dGDP + Phosphoenolpyruvate (R01858, EC 2.7.1.40). Catalysed by pyruvate kinase: pykF.
* dGDP <=> dGMP. ATP + dGMP <=> ADP + dGDP (R02090, EC 2.7.4.8). Catalysed by guanylate kinase: gmk.
* dCDP <=> dCMP. ATP + dCMP <=> ADP + dCDP (R01665, EC 2.7.4.25). Catalysed by CMP/dCMP kinase: cmk.
* 4-Methyl-2-oxopentanoate <=> L-Leucine. L-Leucine + H2O + NAD+ <=> 4-Methyl-2-oxopentanoate + Ammonia + NADH + H+ (R01088, EC 1.4.1.9). Catalysed by leucine dehydrogenase: ldh.
* Links Enzyme N6-(lipoyl)lysine + 4-Methyl-2-oxopentanoate and [Dihydrolipoyllysine-residue (2-methylpropanoyl)transferase] S-(3-methylbutanoyl)dihydrolipoyllysine. 4-Methyl-2-oxopentanoate + Enzyme N6-(lipoyl)lysine <=> [Dihydrolipoyllysine-residue (2-methylpropanoyl)transferase] S-(3-methylbutanoyl)dihydrolipoyllysine + CO2 (R01702, EC 1.2.4.4). Catalysed by 2-oxoisovalerate dehydrogenase E1 component: CTR_3381.
* Indole <=> L-Tryptophan. L-Serine + Indole <=> L-Tryptophan + H2O (R00674, EC 4.2.1.20). Catalysed by tryptophan synthase beta chain: trpB.
* dTTP <=> dTMP. dTTP + H2O <=> dTMP + Diphosphate (R11323, EC 3.6.1.-). Catalysed by nucleoside triphosphate pyrophosphatase: CTR_3471.
* Thymidine <=> dTMP. dTMP + H2O <=> Thymidine + Orthophosphate (R01569, EC 3.1.3.5). Catalysed by 5'/3'-nucleotidase: surE.
* Biotin <=> Biotinyl-5'-AMP. ATP + Biotin <=> Diphosphate + Biotinyl-5'-AMP (R01074, EC 6.3.4.15). Catalysed by BirA family transcriptional regulator, biotin operon repressor / biotin---[acetyl-CoA-carboxylase] ligase: birA (CTR_7291).
* Biotinyl-5'-AMP <=> Holo-[carboxylase]. Biotinyl-5'-AMP + Apo-[carboxylase] <=> AMP + Holo-[carboxylase] (R05145, EC 6.3.4.15). Catalysed by BirA family transcriptional regulator, biotin operon repressor / biotin---[acetyl-CoA-carboxylase] ligase: birA.
* Maltose <=> D-Glucose. Amylose + n D-Glucose <=> n Maltose (R05196, EC 2.4.1.25). Catalysed by 4-alpha-glucanotransferase: malQ.
* Tetrahydrobiopterin <=> 7,8-Dihydrobiopterin. Tetrahydrobiopterin + NADP+ <=> 7,8-Dihydrobiopterin + NADPH + H+ (R11765, EC 1.5.1.3). Catalysed by dihydrofolate reductase: folA.
* Reduced FMN <=> Prenylated FMNH2. Dimethylallyl phosphate + Reduced FMN <=> Prenylated FMNH2 + Orthophosphate (R11225, EC 2.5.1.129). Catalysed by flavin prenyltransferase: CTR_2141.
* D-Tagatose 6-phosphate <=> D-Tagatose 1,6-bisphosphate. D-Tagatose 6-phosphate + ATP <=> D-Tagatose 1,6-bisphosphate + ADP (R03236, EC 2.7.1.11). Catalysed by 6-phosphofructokinase 1: pfkA.
* D-Tagatose 6-phosphate <=> D-Tagatose 1,6-bisphosphate. CTP + D-Tagatose 6-phosphate <=> CDP + D-Tagatose 1,6-bisphosphate (R03237, EC 2.7.1.11). Catalysed by 6-phosphofructokinase 1: pfkA.
* D-Tagatose 6-phosphate <=> D-Tagatose 1,6-bisphosphate. UTP + D-Tagatose 6-phosphate <=> UDP + D-Tagatose 1,6-bisphosphate (R03238, EC 2.7.1.11). Catalysed by 6-phosphofructokinase 1: pfkA.
* D-Tagatose 6-phosphate <=> D-Tagatose 1,6-bisphosphate. ITP + D-Tagatose 6-phosphate <=> IDP + D-Tagatose 1,6-bisphosphate (R03239, EC 2.7.1.11). Catalysed by 6-phosphofructokinase 1: pfkA.
* 3'-Phosphoadenylyl sulfate <=> Adenylyl sulfate. 3'-Phosphoadenylyl sulfate + H2O <=> Adenylyl sulfate + Orthophosphate (R00508, EC 3.1.3.7). Catalysed by 3'(2'), 5'-bisphosphate nucleotidase: cysQ (CTR_7781).
* sn-Glycerol 3-phosphate <=> Glycerone phosphate. sn-Glycerol 3-phosphate + NAD+ <=> Glycerone phosphate + NADH + H+ (R00842, EC 1.1.1.94). Catalysed by glycerol-3-phosphate dehydrogenase (NAD(P)+): gpdA (CTR_7181).
* sn-Glycerol 3-phosphate <=> Glycerone phosphate. sn-Glycerol 3-phosphate + NADP+ <=> Glycerone phosphate + NADPH + H+ (R00844, EC 1.1.1.94). Catalysed by glycerol-3-phosphate dehydrogenase (NAD(P)+): gpdA.
* CDP-diacylglycerol <=> Phosphatidylglycerophosphate. CDP-diacylglycerol + sn-Glycerol 3-phosphate <=> CMP + Phosphatidylglycerophosphate (R01801, EC 2.7.8.5). Catalysed by CDP-diacylglycerol---glycerol-3-phosphate 3-phosphatidyltransferase: pgsA (CTR_4981), pgsA (CTR_8021).
* D-Glucose 6-phosphate <=> D-Fructose 6-phosphate (R00771, EC 5.3.1.9). Catalysed by glucose-6-phosphate isomerase: pgi.
* Cys-Gly <=> Glycine + L-Cysteine. Cys-Gly + H2O <=> L-Cysteine + Glycine (R00899, EC 3.4.11.1). Catalysed by leucyl aminopeptidase: CTR_0451.
* R-S-Cysteinylglycine <=> S-Substituted L-cysteine. R-S-Cysteinylglycine + H2O <=> S-Substituted L-cysteine + Glycine (R04951, EC 3.4.11.1). Catalysed by leucyl aminopeptidase: CTR_0451.
* ITP <=> IMP. ITP + H2O <=> IMP + Diphosphate (R00720, EC 3.6.1.66). Catalysed by XTP/dITP diphosphohydrolase: CTR_6091.
* ITP <=> IDP. ATP + IDP <=> ADP + ITP (R00722, EC 2.7.4.6). Catalysed by nucleoside-diphosphate kinase: ndk.
* Acyl-[acyl-carrier protein] <=> trans-2,3-Dehydroacyl-[acyl-carrier protein]. Acyl-[acyl-carrier protein] + NADP+ <=> trans-2,3-Dehydroacyl-[acyl-carrier protein] + NADPH + H+ (R01404, EC 1.3.1.10). Catalysed by enoyl-[acyl-carrier protein] reductase I: fabI.
* Deoxycytidine <=> dCMP. dCMP + H2O <=> Deoxycytidine + Orthophosphate (R01664, EC 3.1.3.5). Catalysed by 5'/3'-nucleotidase: surE.
* Nicotinamide-beta-riboside <=> Nicotinamide D-ribonucleotide. Nicotinamide D-ribonucleotide + H2O <=> Nicotinamide-beta-riboside + Orthophosphate (R02323, EC 3.1.3.5). Catalysed by 5'/3'-nucleotidase: surE.
* Deoxyuridine <=> dUMP. dUMP + H2O <=> Deoxyuridine + Orthophosphate (R02102, EC 3.1.3.5). Catalysed by 5'/3'-nucleotidase: surE.
* beta-D-Fructose 6-phosphate <=> alpha-D-Glucose 6-phosphate. alpha-D-Glucose 6-phosphate <=> beta-D-Fructose 6-phosphate (R02740, EC 5.3.1.9). Catalysed by glucose-6-phosphate isomerase: pgi.
* 3-Oxoacyl-[acyl-carrier protein] <=> (3R)-3-Hydroxyacyl-[acyl-carrier protein]. (3R)-3-Hydroxyacyl-[acyl-carrier protein] + NADP+ <=> 3-Oxoacyl-[acyl-carrier protein] + NADPH + H+ (R02767, EC 1.1.1.100). Catalysed by 3-oxoacyl-[acyl-carrier protein] reductase: fabG.
* (3R)-3-Hydroxyacyl-[acyl-carrier protein] <=> trans-2,3-Dehydroacyl-[acyl-carrier protein]. (3R)-3-Hydroxyacyl-[acyl-carrier protein] <=> trans-2,3-Dehydroacyl-[acyl-carrier protein] + H2O (R10208, EC 4.2.1.59). Catalysed by 3-hydroxyacyl-[acyl-carrier-protein] dehydratase: fabZ.
* UDP-N-acetylmuramoyl-L-alanine <=> UDP-N-acetylmuramoyl-L-alanyl-D-glutamate. ATP + UDP-N-acetylmuramoyl-L-alanine + D-Glutamate <=> ADP + Orthophosphate + UDP-N-acetylmuramoyl-L-alanyl-D-glutamate (R02783, EC 6.3.2.9). Catalysed by UDP-N-acetylmuramoylalanine--D-glutamate ligase: murD (CTR_7621).
* UDP-N-acetylmuramoyl-L-alanyl-gamma-D-glutamyl-L-lysine <=> UDPMurNAc(oyl-L-Ala-D-gamma-Glu-L-Lys-D-Ala-D-Ala). ATP + UDP-N-acetylmuramoyl-L-alanyl-gamma-D-glutamyl-L-lysine + D-Alanyl-D-alanine <=> ADP + Orthophosphate + UDPMurNAc(oyl-L-Ala-D-gamma-Glu-L-Lys-D-Ala-D-Ala) (R04573, EC 6.3.2.10). Catalysed by UDP-N-acetylmuramoyl-tripeptide--D-alanyl-D-alanine ligase: murF.
* UDPMurNAc(oyl-L-Ala-D-gamma-Glu-L-Lys-D-Ala-D-Ala) <=> MurAc(oyl-L-Ala-D-gamma-Glu-L-Lys-D-Ala-D-Ala)-diphospho-undecaprenol. UDPMurNAc(oyl-L-Ala-D-gamma-Glu-L-Lys-D-Ala-D-Ala) + di-trans,poly-cis-Undecaprenyl phosphate <=> UMP + MurAc(oyl-L-Ala-D-gamma-Glu-L-Lys-D-Ala-D-Ala)-diphospho-undecaprenol (R05629, EC 2.7.8.13). Catalysed by phospho-N-acetylmuramoyl-pentapeptide-transferase: mraY.
* MurAc(oyl-L-Ala-D-gamma-Glu-L-Lys-D-Ala-D-Ala)-diphospho-undecaprenol <=> Undecaprenyl-diphospho-N-acetylmuramoyl-(N-acetylglucosamine)-L-alanyl-gamma-D-glutamyl-L-lysyl-D-alanyl-D-alanine. MurAc(oyl-L-Ala-D-gamma-Glu-L-Lys-D-Ala-D-Ala)-diphospho-undecaprenol + UDP-N-acetyl-alpha-D-glucosamine <=> Undecaprenyl-diphospho-N-acetylmuramoyl-(N-acetylglucosamine)-L-alanyl-gamma-D-glutamyl-L-lysyl-D-alanyl-D-alanine + UDP (R05662, EC 2.4.1.227). Catalysed by UDP-N-acetylglucosamine--N-acetylmuramyl-(pentapeptide) pyrophosphoryl-undecaprenol N-acetylglucosamine transferase: murG.
* XTP <=> Xanthosine 5'-phosphate. XTP + H2O <=> Xanthosine 5'-phosphate + Diphosphate (R02720, EC 3.6.1.66). Catalysed by XTP/dITP diphosphohydrolase: CTR_6091.
* UDP-N-acetylmuramoyl-L-alanine <=> UDP-N-acetylmuramate. ATP + UDP-N-acetylmuramate + L-Alanine <=> ADP + Orthophosphate + UDP-N-acetylmuramoyl-L-alanine (R03193, EC 6.3.2.8). Catalysed by UDP-N-acetylmuramate--alanine ligase: murC.
* 3'-AMP <=> Adenosine. 3'-AMP + H2O <=> Adenosine + Orthophosphate (R01562, EC 3.1.3.6). Catalysed by 5'/3'-nucleotidase: surE.
* 3'-UMP <=> Uridine. 3'-UMP + H2O <=> Uridine + Orthophosphate (R01877, EC 3.1.3.6). Catalysed by 5'/3'-nucleotidase: surE.
* L-Selenocysteine <=> L-Alanine + Hydrogen selenide. L-Selenocysteine + Reduced acceptor <=> Hydrogen selenide + L-Alanine + Acceptor (R03599, EC 4.4.1.16). Catalysed by cysteine desulfurase / selenocysteine lyase: sufS (CTR_6911).
* Glutaminyl-tRNA <=> L-Glutamyl-tRNA(Gln). Glutaminyl-tRNA + L-Glutamate + Orthophosphate + ADP <=> L-Glutamyl-tRNA(Gln) + L-Glutamine + ATP + H2O (R03905, EC 6.3.5.7). Catalysed by aspartyl-tRNA(Asn)/glutamyl-tRNA(Gln) amidotransferase subunit A: gatA (CTR_0031); aspartyl-tRNA(Asn)/glutamyl-tRNA(Gln) amidotransferase subunit B: gatB (CTR_0041); aspartyl-tRNA(Asn)/glutamyl-tRNA(Gln) amidotransferase subunit C: gatC (CTR_0021).
* 3'-CMP <=> Cytidine. 3'-CMP + H2O <=> Cytidine + Orthophosphate (R02370, EC 3.1.3.6). Catalysed by 5'/3'-nucleotidase: surE.
* L-Selenomethionine <=> Selenomethionyl-tRNA(Met). ATP + L-Selenomethionine + tRNA(Met) <=> AMP + Diphosphate + Selenomethionyl-tRNA(Met) (R04773, EC 6.1.1.10). Catalysed by methionyl-tRNA synthetase: metG (CTR_0321).
* Guanosine 3'-phosphate <=> Guanosine. Guanosine 3'-phosphate + H2O <=> Guanosine + Orthophosphate (R02148, EC 3.1.3.6). Catalysed by 5'/3'-nucleotidase: surE.
* (R)-Lipoate <=> Lipoyl-AMP. ATP + (R)-Lipoate <=> Diphosphate + Lipoyl-AMP (R07770, EC 6.3.1.20). Catalysed by lipoate---protein ligase: lplA.
* (R)-Lipoate <=> Enzyme N6-(lipoyl)lysine. ATP + (R)-Lipoate + [Lipoyl-carrier protein]-L-lysine <=> Protein N6-(lipoyl)lysine + AMP + Diphosphate (R11143, EC 6.3.1.20). Catalysed by lipoate---protein ligase: lplA.
* H. pylori KDO2-lipid IVA <=> Stearoyl-KDO2-lipid IVA. Octadecanoyl-[acyl-carrier protein] + H. pylori KDO2-lipid IVA <=> Stearoyl-KDO2-lipid IVA + Acyl-carrier protein (R12193, EC 2.3.1.-). Catalysed by Kdo2-lipid IVA lauroyltransferase/acyltransferase: htrB.
* Acyl-[acyl-carrier protein] <=> Acyl phosphate. Acyl-[acyl-carrier protein] + Orthophosphate <=> Acyl phosphate + Acyl-carrier protein (R12240, EC 2.3.1.274). Catalysed by phosphate acyltransferase: plsX (CTR_8171).
* (R)-Lipoate <=> Lipoylprotein. ATP + (R)-Lipoate + Glycine cleavage system H <=> Lipoylprotein + AMP + Diphosphate (R12433, EC 6.3.1.20). Catalysed by lipoate---protein ligase: lplA.
* Dihydrolipoate <=> Dihydrolipoyl-AMP. ATP + Dihydrolipoate <=> Dihydrolipoyl-AMP + Diphosphate (R12434). Catalysed by lipoate---protein ligase: lplA.
* Acyl-[acyl-carrier protein] + Malonyl-[acyl-carrier protein] <=> 3-Oxoacyl-[acyl-carrier protein] + CO2 + Acyl-carrier protein (R02768, EC 2.3.1.179). Catalysed by 3-oxoacyl-[acyl-carrier-protein] synthase II: fabF.

Other genes on the map
* atpA (CTR_3031): V-type ATP synthase alpha chain [K02117; EC 7.1.2.2, 7.2.2.1]
* atpB (CTR_3021): V-type sodium ATP synthase subunit B [K02118]
* atpD (CTR_3011): V-type ATP synthase subunit D [K02120]
* atpE (CTR_3051): V-type ATP synthase subunit E [K02121]
* atpI (CTR_3001): V-type sodium ATP synthase subunit I [K02123]
* atpK (CTR_2991): V-type sodium ATP synthase subunit C [K02124]
* pbp (CTR_2651): penicillin-binding protein [K03587; EC 3.4.16.4]
* dacC (CTR_5541): D-alanyl-D-alanine carboxypeptidase [K07258; EC 3.4.16.4]

The pathway described above: Metabolic pathways - Chlamydia trachomatis A2497
KEGG pathway cty01100

Modules complete in this genome
* Shikimate pathway, phosphoenolpyruvate + erythrose-4P => chorismate (M00022)
* Pyrimidine ribonucleotide biosynthesis, UMP => UDP/UTP,CDP/CTP (M00052)
* Deoxyribonucleotide biosynthesis, ADP/GDP/CDP/UDP => dATP/dGTP/dCTP/dUTP (M00053)
* Glycolysis, core module involving three-carbon compounds (M00002)
* Pentose phosphate pathway (Pentose phosphate cycle) (M00004)
* Pentose phosphate pathway, oxidative phase, glucose-6P => ribulose-5P (M00006)
* Pentose phosphate pathway, non-oxidative phase, fructose-6P => ribose-5P (M00007)
* Heme biosynthesis, plants and bacteria, glutamate => heme (M00121)
* Fatty acid biosynthesis, initiation (M00082)
* Fatty acid biosynthesis, elongation (M00083)
* Pyruvate oxidation, pyruvate => acetyl-CoA (M00307)
* Phosphatidylethanolamine (PE) biosynthesis, PA => PS => PE (M00093)
* Tetrahydrofolate biosynthesis, mediated by ribA and trpF, GTP => THF (M00840)
* Glycogen biosynthesis, glucose-1P => glycogen/starch (M00854)
* UDP-GlcNAc biosynthesis, prokaryotes, Fru-6P => UDP-GlcNAc (M00909)
* UDP-MurNAc biosynthesis, Fru-6P => UDP-MurNAc (M00995)

Related pathways
* Glycolysis / Gluconeogenesis; Citrate cycle (TCA cycle); Pentose phosphate pathway; Fructose and mannose metabolism; Fatty acid biosynthesis; Ubiquinone and other terpenoid-quinone biosynthesis; Oxidative phosphorylation; Purine metabolism; Pyrimidine metabolism; Alanine, aspartate and glutamate metabolism; Glycine, serine and threonine metabolism; Monobactam biosynthesis; Cysteine and methionine metabolism; Valine, leucine and isoleucine degradation; Valine, leucine and isoleucine biosynthesis; Lysine biosynthesis; Lysine degradation; Arginine and proline metabolism; Phenylalanine, tyrosine and tryptophan biosynthesis; Selenocompound metabolism; D-Amino acid metabolism; Glutathione metabolism; Starch and sucrose metabolism; Amino sugar and nucleotide sugar metabolism; Lipopolysaccharide biosynthesis; O-Antigen nucleotide sugar biosynthesis; Peptidoglycan biosynthesis; Glycerolipid metabolism; Glycerophospholipid metabolism; Pyruvate metabolism; Glyoxylate and dicarboxylate metabolism; Propanoate metabolism; One carbon pool by folate; Methane metabolism; Carbon fixation by Calvin cycle; Other carbon fixation pathways; Thiamine metabolism; Riboflavin metabolism; Nicotinate and nicotinamide metabolism; Pantothenate and CoA biosynthesis; Biotin metabolism; Lipoic acid metabolism; Folate biosynthesis; Porphyrin metabolism; Terpenoid backbone biosynthesis; Sulfur metabolism
